iML1515_TFA (SchubertP/DeleteriousGenes): Reactions with no subsystem (part 13 of 30)
Organism: Escherichia coli str. K-12 substr. MG1655
5510 reactions and 2 genes.

1824. transformed Gibbs energy of reaction for DATPHs (V_DRG_DATPHs)
   ∆rG' for R_DATPHs ⇌ ∆rG' forward coupling for R_DATPHs  (cytosol)

1825. forward use variable for GLCTR1 (V_FU_GLCTR1)
   1000 flux forward coupling for R_GLCTR1 → 1000 ∆rG' forward coupling for R_GLCTR1  (cytosol)

1826. transformed Gibbs energy of reaction for GLCTR1 (V_DRG_GLCTR1)
   ∆rG' for R_GLCTR1 ⇌ ∆rG' forward coupling for R_GLCTR1  (cytosol)

1827. forward use variable for LIPAabcpp (V_FU_LIPAabcpp)
   1000 flux forward coupling for R_LIPAabcpp → 1000 ∆rG' forward coupling for R_LIPAabcpp  (cytosol)

1828. transformed Gibbs energy of reaction for LIPAabcpp (V_DRG_LIPAabcpp)
   ∆rG' for R_LIPAabcpp ⇌ ∆rG' forward coupling for R_LIPAabcpp  (cytosol)

1829. forward use variable for LIPAHTex (V_FU_LIPAHTex)
   1000 flux forward coupling for R_LIPAHTex → 1000 ∆rG' forward coupling for R_LIPAHTex  (cytosol)

1830. transformed Gibbs energy of reaction for LIPAHTex (V_DRG_LIPAHTex)
   ∆rG' for R_LIPAHTex ⇌ ∆rG' forward coupling for R_LIPAHTex  (cytosol)

1831. forward use variable for LIPACabcpp (V_FU_LIPACabcpp)
   1000 flux forward coupling for R_LIPACabcpp → 1000 ∆rG' forward coupling for R_LIPACabcpp  (cytosol)

1832. transformed Gibbs energy of reaction for LIPACabcpp (V_DRG_LIPACabcpp)
   ∆rG' for R_LIPACabcpp ⇌ ∆rG' forward coupling for R_LIPACabcpp  (cytosol)

1833. forward use variable for ECAP1pp (V_FU_ECAP1pp)
   1000 flux forward coupling for R_ECAP1pp → 1000 ∆rG' forward coupling for R_ECAP1pp  (cytosol)

1834. transformed Gibbs energy of reaction for ECAP1pp (V_DRG_ECAP1pp)
   ∆rG' for R_ECAP1pp ⇌ ∆rG' forward coupling for R_ECAP1pp  (cytosol)

1835. reverse use variable for PTRCtex (V_RU_PTRCtex)
   1000 flux reverse coupling for R_PTRCtex → 1000 ∆rG' reverse coupling for R_PTRCtex + simultaneous use for R_PTRCtex  (cytosol)

1836. transformed Gibbs energy of reaction for PTRCtex (V_DRG_PTRCtex)
   ∆rG' for R_PTRCtex + ∆rG' reverse coupling for R_PTRCtex ⇌ ∆rG' forward coupling for R_PTRCtex  (cytosol)

1837. forward use variable for PTRCtex (V_FU_PTRCtex)
   1000 flux forward coupling for R_PTRCtex → 1000 ∆rG' forward coupling for R_PTRCtex + simultaneous use for R_PTRCtex  (cytosol)

1838. forward use variable for UDCPDPpp (V_FU_UDCPDPpp)
   1000 flux forward coupling for R_UDCPDPpp → 1000 ∆rG' forward coupling for R_UDCPDPpp  (cytosol)

1839. transformed Gibbs energy of reaction for UDCPDPpp (V_DRG_UDCPDPpp)
   ∆rG' for R_UDCPDPpp ⇌ ∆rG' forward coupling for R_UDCPDPpp  (cytosol)

1840. reverse use variable for GGGABADr (V_RU_GGGABADr)
   1000 flux reverse coupling for R_GGGABADr → 1000 ∆rG' reverse coupling for R_GGGABADr + simultaneous use for R_GGGABADr  (cytosol)

1841. transformed Gibbs energy of reaction for GGGABADr (V_DRG_GGGABADr)
   ∆rG' for R_GGGABADr + ∆rG' reverse coupling for R_GGGABADr ⇌ ∆rG' forward coupling for R_GGGABADr  (cytosol)

1842. forward use variable for GGGABADr (V_FU_GGGABADr)
   1000 flux forward coupling for R_GGGABADr → 1000 ∆rG' forward coupling for R_GGGABADr + simultaneous use for R_GGGABADr  (cytosol)

1843. forward use variable for ECAP2pp (V_FU_ECAP2pp)
   1000 flux forward coupling for R_ECAP2pp → 1000 ∆rG' forward coupling for R_ECAP2pp  (cytosol)

1844. transformed Gibbs energy of reaction for ECAP2pp (V_DRG_ECAP2pp)
   ∆rG' for R_ECAP2pp ⇌ ∆rG' forward coupling for R_ECAP2pp  (cytosol)

1845. forward use variable for ECA4OALpp (V_FU_ECA4OALpp)
   1000 flux forward coupling for R_ECA4OALpp → 1000 ∆rG' forward coupling for R_ECA4OALpp  (cytosol)

1846. transformed Gibbs energy of reaction for ECA4OALpp (V_DRG_ECA4OALpp)
   ∆rG' for R_ECA4OALpp ⇌ ∆rG' forward coupling for R_ECA4OALpp  (cytosol)

1847. forward use variable for FE3Ri (V_FU_FE3Ri)
   1000 flux forward coupling for R_FE3Ri → 1000 ∆rG' forward coupling for R_FE3Ri  (cytosol)

1848. transformed Gibbs energy of reaction for FE3Ri (V_DRG_FE3Ri)
   ∆rG' for R_FE3Ri ⇌ ∆rG' forward coupling for R_FE3Ri  (cytosol)

1849. reverse use variable for PYRtex (V_RU_PYRtex)
   1000 flux reverse coupling for R_PYRtex → 1000 ∆rG' reverse coupling for R_PYRtex + simultaneous use for R_PYRtex  (cytosol)

1850. transformed Gibbs energy of reaction for PYRtex (V_DRG_PYRtex)
   ∆rG' for R_PYRtex + ∆rG' reverse coupling for R_PYRtex ⇌ ∆rG' forward coupling for R_PYRtex  (cytosol)

1851. forward use variable for PYRtex (V_FU_PYRtex)
   1000 flux forward coupling for R_PYRtex → 1000 ∆rG' forward coupling for R_PYRtex + simultaneous use for R_PYRtex  (cytosol)

1852. forward use variable for GALM2pp (V_FU_GALM2pp)
   1000 flux forward coupling for R_GALM2pp → 1000 ∆rG' forward coupling for R_GALM2pp  (cytosol)

1853. transformed Gibbs energy of reaction for GALM2pp (V_DRG_GALM2pp)
   ∆rG' for R_GALM2pp ⇌ ∆rG' forward coupling for R_GALM2pp  (cytosol)

1854. reverse use variable for SULFACtex (V_RU_SULFACtex)
   1000 flux reverse coupling for R_SULFACtex → 1000 ∆rG' reverse coupling for R_SULFACtex + simultaneous use for R_SULFACtex  (cytosol)

1855. transformed Gibbs energy of reaction for SULFACtex (V_DRG_SULFACtex)
   ∆rG' for R_SULFACtex + ∆rG' reverse coupling for R_SULFACtex ⇌ ∆rG' forward coupling for R_SULFACtex  (cytosol)

1856. forward use variable for SULFACtex (V_FU_SULFACtex)
   1000 flux forward coupling for R_SULFACtex → 1000 ∆rG' forward coupling for R_SULFACtex + simultaneous use for R_SULFACtex  (cytosol)

1857. forward use variable for GLCTR3 (V_FU_GLCTR3)
   1000 flux forward coupling for R_GLCTR3 → 1000 ∆rG' forward coupling for R_GLCTR3  (cytosol)

1858. transformed Gibbs energy of reaction for GLCTR3 (V_DRG_GLCTR3)
   ∆rG' for R_GLCTR3 ⇌ ∆rG' forward coupling for R_GLCTR3  (cytosol)

1859. forward use variable for HEPT4 (V_FU_HEPT4)
   1000 flux forward coupling for R_HEPT4 → 1000 ∆rG' forward coupling for R_HEPT4  (cytosol)

1860. transformed Gibbs energy of reaction for HEPT4 (V_DRG_HEPT4)
   ∆rG' for R_HEPT4 ⇌ ∆rG' forward coupling for R_HEPT4  (cytosol)

1861. reverse use variable for DSERtex (V_RU_DSERtex)
   1000 flux reverse coupling for R_DSERtex → 1000 ∆rG' reverse coupling for R_DSERtex + simultaneous use for R_DSERtex  (cytosol)

1862. transformed Gibbs energy of reaction for DSERtex (V_DRG_DSERtex)
   ∆rG' for R_DSERtex + ∆rG' reverse coupling for R_DSERtex ⇌ ∆rG' forward coupling for R_DSERtex  (cytosol)

1863. forward use variable for DSERtex (V_FU_DSERtex)
   1000 flux forward coupling for R_DSERtex → 1000 ∆rG' forward coupling for R_DSERtex + simultaneous use for R_DSERtex  (cytosol)

1864. forward use variable for LA4NTpp (V_FU_LA4NTpp)
   1000 flux forward coupling for R_LA4NTpp → 1000 ∆rG' forward coupling for R_LA4NTpp  (cytosol)

1865. transformed Gibbs energy of reaction for LA4NTpp (V_DRG_LA4NTpp)
   ∆rG' for R_LA4NTpp ⇌ ∆rG' forward coupling for R_LA4NTpp  (cytosol)

1866. reverse use variable for SERtex (V_RU_SERtex)
   1000 flux reverse coupling for R_SERtex → 1000 ∆rG' reverse coupling for R_SERtex + simultaneous use for R_SERtex  (cytosol)

1867. transformed Gibbs energy of reaction for SERtex (V_DRG_SERtex)
   ∆rG' for R_SERtex + ∆rG' reverse coupling for R_SERtex ⇌ ∆rG' forward coupling for R_SERtex  (cytosol)

1868. forward use variable for SERtex (V_FU_SERtex)
   1000 flux forward coupling for R_SERtex → 1000 ∆rG' forward coupling for R_SERtex + simultaneous use for R_SERtex  (cytosol)

1869. reverse use variable for N2Otpp (V_RU_N2Otpp)
   1000 flux reverse coupling for R_N2Otpp → 1000 ∆rG' reverse coupling for R_N2Otpp + simultaneous use for R_N2Otpp  (cytosol)

1870. transformed Gibbs energy of reaction for N2Otpp (V_DRG_N2Otpp)
   ∆rG' for R_N2Otpp + ∆rG' reverse coupling for R_N2Otpp ⇌ ∆rG' forward coupling for R_N2Otpp  (cytosol)

1871. forward use variable for N2Otpp (V_FU_N2Otpp)
   1000 flux forward coupling for R_N2Otpp → 1000 ∆rG' forward coupling for R_N2Otpp + simultaneous use for R_N2Otpp  (cytosol)

1872. reverse use variable for N2Otex (V_RU_N2Otex)
   1000 flux reverse coupling for R_N2Otex → 1000 ∆rG' reverse coupling for R_N2Otex + simultaneous use for R_N2Otex  (cytosol)

1873. transformed Gibbs energy of reaction for N2Otex (V_DRG_N2Otex)
   ∆rG' for R_N2Otex + ∆rG' reverse coupling for R_N2Otex ⇌ ∆rG' forward coupling for R_N2Otex  (cytosol)

1874. forward use variable for N2Otex (V_FU_N2Otex)
   1000 flux forward coupling for R_N2Otex → 1000 ∆rG' forward coupling for R_N2Otex + simultaneous use for R_N2Otex  (cytosol)

1875. forward use variable for CRNt8pp (V_FU_CRNt8pp)
   1000 flux forward coupling for R_CRNt8pp → 1000 ∆rG' forward coupling for R_CRNt8pp  (cytosol)

1876. transformed Gibbs energy of reaction for CRNt8pp (V_DRG_CRNt8pp)
   ∆rG' for R_CRNt8pp ⇌ ∆rG' forward coupling for R_CRNt8pp  (cytosol)

1877. reverse use variable for CRNt2rpp (V_RU_CRNt2rpp)
   1000 flux reverse coupling for R_CRNt2rpp → 1000 ∆rG' reverse coupling for R_CRNt2rpp + simultaneous use for R_CRNt2rpp  (cytosol)

1878. transformed Gibbs energy of reaction for CRNt2rpp (V_DRG_CRNt2rpp)
   ∆rG' for R_CRNt2rpp + ∆rG' reverse coupling for R_CRNt2rpp ⇌ ∆rG' forward coupling for R_CRNt2rpp  (cytosol)

1879. forward use variable for CRNt2rpp (V_FU_CRNt2rpp)
   1000 flux forward coupling for R_CRNt2rpp → 1000 ∆rG' forward coupling for R_CRNt2rpp + simultaneous use for R_CRNt2rpp  (cytosol)

1880. reverse use variable for CRNDt2rpp (V_RU_CRNDt2rpp)
   1000 flux reverse coupling for R_CRNDt2rpp → 1000 ∆rG' reverse coupling for R_CRNDt2rpp + simultaneous use for R_CRNDt2rpp  (cytosol)

1881. transformed Gibbs energy of reaction for CRNDt2rpp (V_DRG_CRNDt2rpp)
   ∆rG' for R_CRNDt2rpp + ∆rG' reverse coupling for R_CRNDt2rpp ⇌ ∆rG' forward coupling for R_CRNDt2rpp  (cytosol)

1882. forward use variable for CRNDt2rpp (V_FU_CRNDt2rpp)
   1000 flux forward coupling for R_CRNDt2rpp → 1000 ∆rG' forward coupling for R_CRNDt2rpp + simultaneous use for R_CRNDt2rpp  (cytosol)

1883. forward use variable for 42A12BOOXpp (V_FU_42A12BOOXpp)
   1000 flux forward coupling for R_42A12BOOXpp → 1000 ∆rG' forward coupling for R_42A12BOOXpp  (cytosol)

1884. transformed Gibbs energy of reaction for 42A12BOOXpp (V_DRG_42A12BOOXpp)
   ∆rG' for R_42A12BOOXpp ⇌ ∆rG' forward coupling for R_42A12BOOXpp  (cytosol)

1885. forward use variable for TYROXDApp (V_FU_TYROXDApp)
   1000 flux forward coupling for R_TYROXDApp → 1000 ∆rG' forward coupling for R_TYROXDApp  (cytosol)

1886. transformed Gibbs energy of reaction for TYROXDApp (V_DRG_TYROXDApp)
   ∆rG' for R_TYROXDApp ⇌ ∆rG' forward coupling for R_TYROXDApp  (cytosol)

1887. reverse use variable for PACALDt2rpp (V_RU_PACALDt2rpp)
   1000 flux reverse coupling for R_PACALDt2rpp → 1000 ∆rG' reverse coupling for R_PACALDt2rpp + simultaneous use for R_PACALDt2rpp  (cytosol)

1888. transformed Gibbs energy of reaction for PACALDt2rpp (V_DRG_PACALDt2rpp)
   ∆rG' for R_PACALDt2rpp + ∆rG' reverse coupling for R_PACALDt2rpp ⇌ ∆rG' forward coupling for R_PACALDt2rpp  (cytosol)

1889. forward use variable for PACALDt2rpp (V_FU_PACALDt2rpp)
   1000 flux forward coupling for R_PACALDt2rpp → 1000 ∆rG' forward coupling for R_PACALDt2rpp + simultaneous use for R_PACALDt2rpp  (cytosol)

1890. reverse use variable for PEAMNtex (V_RU_PEAMNtex)
   1000 flux reverse coupling for R_PEAMNtex → 1000 ∆rG' reverse coupling for R_PEAMNtex + simultaneous use for R_PEAMNtex  (cytosol)

1891. transformed Gibbs energy of reaction for PEAMNtex (V_DRG_PEAMNtex)
   ∆rG' for R_PEAMNtex + ∆rG' reverse coupling for R_PEAMNtex ⇌ ∆rG' forward coupling for R_PEAMNtex  (cytosol)

1892. forward use variable for PEAMNtex (V_FU_PEAMNtex)
   1000 flux forward coupling for R_PEAMNtex → 1000 ∆rG' forward coupling for R_PEAMNtex + simultaneous use for R_PEAMNtex  (cytosol)

1893. reverse use variable for PACALDtex (V_RU_PACALDtex)
   1000 flux reverse coupling for R_PACALDtex → 1000 ∆rG' reverse coupling for R_PACALDtex + simultaneous use for R_PACALDtex  (cytosol)

1894. transformed Gibbs energy of reaction for PACALDtex (V_DRG_PACALDtex)
   ∆rG' for R_PACALDtex + ∆rG' reverse coupling for R_PACALDtex ⇌ ∆rG' forward coupling for R_PACALDtex  (cytosol)

1895. forward use variable for PACALDtex (V_FU_PACALDtex)
   1000 flux forward coupling for R_PACALDtex → 1000 ∆rG' forward coupling for R_PACALDtex + simultaneous use for R_PACALDtex  (cytosol)

1896. forward use variable for LIPOt2pp (V_FU_LIPOt2pp)
   1000 flux forward coupling for R_LIPOt2pp → 1000 ∆rG' forward coupling for R_LIPOt2pp  (cytosol)

1897. transformed Gibbs energy of reaction for LIPOt2pp (V_DRG_LIPOt2pp)
   ∆rG' for R_LIPOt2pp ⇌ ∆rG' forward coupling for R_LIPOt2pp  (cytosol)

1898. forward use variable for AGM4PA (V_FU_AGM4PA)
   1000 flux forward coupling for R_AGM4PA → 1000 ∆rG' forward coupling for R_AGM4PA  (cytosol)

1899. transformed Gibbs energy of reaction for AGM4PA (V_DRG_AGM4PA)
   ∆rG' for R_AGM4PA ⇌ ∆rG' forward coupling for R_AGM4PA  (cytosol)

1900. reverse use variable for ACGAL1Ptex (V_RU_ACGAL1Ptex)
   1000 flux reverse coupling for R_ACGAL1Ptex → 1000 ∆rG' reverse coupling for R_ACGAL1Ptex + simultaneous use for R_ACGAL1Ptex  (cytosol)

1901. transformed Gibbs energy of reaction for ACGAL1Ptex (V_DRG_ACGAL1Ptex)
   ∆rG' for R_ACGAL1Ptex + ∆rG' reverse coupling for R_ACGAL1Ptex ⇌ ∆rG' forward coupling for R_ACGAL1Ptex  (cytosol)

1902. forward use variable for ACGAL1Ptex (V_FU_ACGAL1Ptex)
   1000 flux forward coupling for R_ACGAL1Ptex → 1000 ∆rG' forward coupling for R_ACGAL1Ptex + simultaneous use for R_ACGAL1Ptex  (cytosol)

1903. reverse use variable for ACGALtex (V_RU_ACGALtex)
   1000 flux reverse coupling for R_ACGALtex → 1000 ∆rG' reverse coupling for R_ACGALtex + simultaneous use for R_ACGALtex  (cytosol)

1904. transformed Gibbs energy of reaction for ACGALtex (V_DRG_ACGALtex)
   ∆rG' for R_ACGALtex + ∆rG' reverse coupling for R_ACGALtex ⇌ ∆rG' forward coupling for R_ACGALtex  (cytosol)

1905. forward use variable for ACGALtex (V_FU_ACGALtex)
   1000 flux forward coupling for R_ACGALtex → 1000 ∆rG' forward coupling for R_ACGALtex + simultaneous use for R_ACGALtex  (cytosol)

1906. reverse use variable for GLCUR1Ptex (V_RU_GLCUR1Ptex)
   1000 flux reverse coupling for R_GLCUR1Ptex → 1000 ∆rG' reverse coupling for R_GLCUR1Ptex + simultaneous use for R_GLCUR1Ptex  (cytosol)

1907. transformed Gibbs energy of reaction for GLCUR1Ptex (V_DRG_GLCUR1Ptex)
   ∆rG' for R_GLCUR1Ptex + ∆rG' reverse coupling for R_GLCUR1Ptex ⇌ ∆rG' forward coupling for R_GLCUR1Ptex  (cytosol)

1908. forward use variable for GLCUR1Ptex (V_FU_GLCUR1Ptex)
   1000 flux forward coupling for R_GLCUR1Ptex → 1000 ∆rG' forward coupling for R_GLCUR1Ptex + simultaneous use for R_GLCUR1Ptex  (cytosol)

1909. reverse use variable for UDPGLCURtex (V_RU_UDPGLCURtex)
   1000 flux reverse coupling for R_UDPGLCURtex → 1000 ∆rG' reverse coupling for R_UDPGLCURtex + simultaneous use for R_UDPGLCURtex  (cytosol)

1910. transformed Gibbs energy of reaction for UDPGLCURtex (V_DRG_UDPGLCURtex)
   ∆rG' for R_UDPGLCURtex + ∆rG' reverse coupling for R_UDPGLCURtex ⇌ ∆rG' forward coupling for R_UDPGLCURtex  (cytosol)

1911. forward use variable for UDPGLCURtex (V_FU_UDPGLCURtex)
   1000 flux forward coupling for R_UDPGLCURtex → 1000 ∆rG' forward coupling for R_UDPGLCURtex + simultaneous use for R_UDPGLCURtex  (cytosol)

1912. forward use variable for UDPGALPpp (V_FU_UDPGALPpp)
   1000 flux forward coupling for R_UDPGALPpp → 1000 ∆rG' forward coupling for R_UDPGALPpp  (cytosol)

1913. transformed Gibbs energy of reaction for UDPGALPpp (V_DRG_UDPGALPpp)
   ∆rG' for R_UDPGALPpp ⇌ ∆rG' forward coupling for R_UDPGALPpp  (cytosol)

1914. forward use variable for UACGAMPpp (V_FU_UACGAMPpp)
   1000 flux forward coupling for R_UACGAMPpp → 1000 ∆rG' forward coupling for R_UACGAMPpp  (cytosol)

1915. transformed Gibbs energy of reaction for UACGAMPpp (V_DRG_UACGAMPpp)
   ∆rG' for R_UACGAMPpp ⇌ ∆rG' forward coupling for R_UACGAMPpp  (cytosol)

1916. forward use variable for UACGALPpp (V_FU_UACGALPpp)
   1000 flux forward coupling for R_UACGALPpp → 1000 ∆rG' forward coupling for R_UACGALPpp  (cytosol)

1917. transformed Gibbs energy of reaction for UACGALPpp (V_DRG_UACGALPpp)
   ∆rG' for R_UACGALPpp ⇌ ∆rG' forward coupling for R_UACGALPpp  (cytosol)

1918. forward use variable for UGLCURPpp (V_FU_UGLCURPpp)
   1000 flux forward coupling for R_UGLCURPpp → 1000 ∆rG' forward coupling for R_UGLCURPpp  (cytosol)

1919. transformed Gibbs energy of reaction for UGLCURPpp (V_DRG_UGLCURPpp)
   ∆rG' for R_UGLCURPpp ⇌ ∆rG' forward coupling for R_UGLCURPpp  (cytosol)

1920. forward use variable for FEROpp (V_FU_FEROpp)
   1000 flux forward coupling for R_FEROpp → 1000 ∆rG' forward coupling for R_FEROpp  (cytosol)

1921. transformed Gibbs energy of reaction for FEROpp (V_DRG_FEROpp)
   ∆rG' for R_FEROpp ⇌ ∆rG' forward coupling for R_FEROpp  (cytosol)

1922. forward use variable for ISETACabcpp (V_FU_ISETACabcpp)
   1000 flux forward coupling for R_ISETACabcpp → 1000 ∆rG' forward coupling for R_ISETACabcpp  (cytosol)

1923. transformed Gibbs energy of reaction for ISETACabcpp (V_DRG_ISETACabcpp)
   ∆rG' for R_ISETACabcpp ⇌ ∆rG' forward coupling for R_ISETACabcpp  (cytosol)

1924. reverse use variable for ISETACtex (V_RU_ISETACtex)
   1000 flux reverse coupling for R_ISETACtex → 1000 ∆rG' reverse coupling for R_ISETACtex + simultaneous use for R_ISETACtex  (cytosol)

1925. transformed Gibbs energy of reaction for ISETACtex (V_DRG_ISETACtex)
   ∆rG' for R_ISETACtex + ∆rG' reverse coupling for R_ISETACtex ⇌ ∆rG' forward coupling for R_ISETACtex  (cytosol)

1926. forward use variable for ISETACtex (V_FU_ISETACtex)
   1000 flux forward coupling for R_ISETACtex → 1000 ∆rG' forward coupling for R_ISETACtex + simultaneous use for R_ISETACtex  (cytosol)

1927. forward use variable for GUR1PPpp (V_FU_GUR1PPpp)
   1000 flux forward coupling for R_GUR1PPpp → 1000 ∆rG' forward coupling for R_GUR1PPpp  (cytosol)

1928. transformed Gibbs energy of reaction for GUR1PPpp (V_DRG_GUR1PPpp)
   ∆rG' for R_GUR1PPpp ⇌ ∆rG' forward coupling for R_GUR1PPpp  (cytosol)

1929. reverse use variable for UDPGtex (V_RU_UDPGtex)
   1000 flux reverse coupling for R_UDPGtex → 1000 ∆rG' reverse coupling for R_UDPGtex + simultaneous use for R_UDPGtex  (cytosol)

1930. transformed Gibbs energy of reaction for UDPGtex (V_DRG_UDPGtex)
   ∆rG' for R_UDPGtex + ∆rG' reverse coupling for R_UDPGtex ⇌ ∆rG' forward coupling for R_UDPGtex  (cytosol)

1931. forward use variable for UDPGtex (V_FU_UDPGtex)
   1000 flux forward coupling for R_UDPGtex → 1000 ∆rG' forward coupling for R_UDPGtex + simultaneous use for R_UDPGtex  (cytosol)

1932. forward use variable for ACGAL1PPpp (V_FU_ACGAL1PPpp)
   1000 flux forward coupling for R_ACGAL1PPpp → 1000 ∆rG' forward coupling for R_ACGAL1PPpp  (cytosol)

1933. transformed Gibbs energy of reaction for ACGAL1PPpp (V_DRG_ACGAL1PPpp)
   ∆rG' for R_ACGAL1PPpp ⇌ ∆rG' forward coupling for R_ACGAL1PPpp  (cytosol)

1934. reverse use variable for UDPGALtex (V_RU_UDPGALtex)
   1000 flux reverse coupling for R_UDPGALtex → 1000 ∆rG' reverse coupling for R_UDPGALtex + simultaneous use for R_UDPGALtex  (cytosol)

1935. transformed Gibbs energy of reaction for UDPGALtex (V_DRG_UDPGALtex)
   ∆rG' for R_UDPGALtex + ∆rG' reverse coupling for R_UDPGALtex ⇌ ∆rG' forward coupling for R_UDPGALtex  (cytosol)

1936. forward use variable for UDPGALtex (V_FU_UDPGALtex)
   1000 flux forward coupling for R_UDPGALtex → 1000 ∆rG' forward coupling for R_UDPGALtex + simultaneous use for R_UDPGALtex  (cytosol)

1937. reverse use variable for ACGAM1Ptex (V_RU_ACGAM1Ptex)
   1000 flux reverse coupling for R_ACGAM1Ptex → 1000 ∆rG' reverse coupling for R_ACGAM1Ptex + simultaneous use for R_ACGAM1Ptex  (cytosol)

1938. transformed Gibbs energy of reaction for ACGAM1Ptex (V_DRG_ACGAM1Ptex)
   ∆rG' for R_ACGAM1Ptex + ∆rG' reverse coupling for R_ACGAM1Ptex ⇌ ∆rG' forward coupling for R_ACGAM1Ptex  (cytosol)

1939. forward use variable for ACGAM1Ptex (V_FU_ACGAM1Ptex)
   1000 flux forward coupling for R_ACGAM1Ptex → 1000 ∆rG' forward coupling for R_ACGAM1Ptex + simultaneous use for R_ACGAM1Ptex  (cytosol)

1940. reverse use variable for UACGAMtex (V_RU_UACGAMtex)
   1000 flux reverse coupling for R_UACGAMtex → 1000 ∆rG' reverse coupling for R_UACGAMtex + simultaneous use for R_UACGAMtex  (cytosol)

1941. transformed Gibbs energy of reaction for UACGAMtex (V_DRG_UACGAMtex)
   ∆rG' for R_UACGAMtex + ∆rG' reverse coupling for R_UACGAMtex ⇌ ∆rG' forward coupling for R_UACGAMtex  (cytosol)

1942. forward use variable for UACGAMtex (V_FU_UACGAMtex)
   1000 flux forward coupling for R_UACGAMtex → 1000 ∆rG' forward coupling for R_UACGAMtex + simultaneous use for R_UACGAMtex  (cytosol)

1943. reverse use variable for UDPACGALtex (V_RU_UDPACGALtex)
   1000 flux reverse coupling for R_UDPACGALtex → 1000 ∆rG' reverse coupling for R_UDPACGALtex + simultaneous use for R_UDPACGALtex  (cytosol)

1944. transformed Gibbs energy of reaction for UDPACGALtex (V_DRG_UDPACGALtex)
   ∆rG' for R_UDPACGALtex + ∆rG' reverse coupling for R_UDPACGALtex ⇌ ∆rG' forward coupling for R_UDPACGALtex  (cytosol)

1945. forward use variable for UDPACGALtex (V_FU_UDPACGALtex)
   1000 flux forward coupling for R_UDPACGALtex → 1000 ∆rG' forward coupling for R_UDPACGALtex + simultaneous use for R_UDPACGALtex  (cytosol)

1946. forward use variable for AM4PCP (V_FU_AM4PCP)
   1000 flux forward coupling for R_AM4PCP → 1000 ∆rG' forward coupling for R_AM4PCP  (cytosol)

1947. transformed Gibbs energy of reaction for AM4PCP (V_DRG_AM4PCP)
   ∆rG' for R_AM4PCP ⇌ ∆rG' forward coupling for R_AM4PCP  (cytosol)

1948. forward use variable for AM3PA (V_FU_AM3PA)
   1000 flux forward coupling for R_AM3PA → 1000 ∆rG' forward coupling for R_AM3PA  (cytosol)

1949. transformed Gibbs energy of reaction for AM3PA (V_DRG_AM3PA)
   ∆rG' for R_AM3PA ⇌ ∆rG' forward coupling for R_AM3PA  (cytosol)

1950. forward use variable for UM4PCP (V_FU_UM4PCP)
   1000 flux forward coupling for R_UM4PCP → 1000 ∆rG' forward coupling for R_UM4PCP  (cytosol)

1951. transformed Gibbs energy of reaction for UM4PCP (V_DRG_UM4PCP)
   ∆rG' for R_UM4PCP ⇌ ∆rG' forward coupling for R_UM4PCP  (cytosol)

1952. forward use variable for NTRIR4pp (V_FU_NTRIR4pp)
   1000 flux forward coupling for R_NTRIR4pp → 1000 ∆rG' forward coupling for R_NTRIR4pp  (cytosol)

1953. transformed Gibbs energy of reaction for NTRIR4pp (V_DRG_NTRIR4pp)
   ∆rG' for R_NTRIR4pp ⇌ ∆rG' forward coupling for R_NTRIR4pp  (cytosol)

1954. forward use variable for NTRIR3pp (V_FU_NTRIR3pp)
   1000 flux forward coupling for R_NTRIR3pp → 1000 ∆rG' forward coupling for R_NTRIR3pp  (cytosol)

1955. transformed Gibbs energy of reaction for NTRIR3pp (V_DRG_NTRIR3pp)
   ∆rG' for R_NTRIR3pp ⇌ ∆rG' forward coupling for R_NTRIR3pp  (cytosol)

1956. forward use variable for AGM3PA (V_FU_AGM3PA)
   1000 flux forward coupling for R_AGM3PA → 1000 ∆rG' forward coupling for R_AGM3PA  (cytosol)

1957. transformed Gibbs energy of reaction for AGM3PA (V_DRG_AGM3PA)
   ∆rG' for R_AGM3PA ⇌ ∆rG' forward coupling for R_AGM3PA  (cytosol)

1958. reverse use variable for SO3tex (V_RU_SO3tex)
   1000 flux reverse coupling for R_SO3tex → 1000 ∆rG' reverse coupling for R_SO3tex + simultaneous use for R_SO3tex  (cytosol)

1959. transformed Gibbs energy of reaction for SO3tex (V_DRG_SO3tex)
   ∆rG' for R_SO3tex + ∆rG' reverse coupling for R_SO3tex ⇌ ∆rG' forward coupling for R_SO3tex  (cytosol)

1960. forward use variable for SO3tex (V_FU_SO3tex)
   1000 flux forward coupling for R_SO3tex → 1000 ∆rG' forward coupling for R_SO3tex + simultaneous use for R_SO3tex  (cytosol)

1961. reverse use variable for TCYNTtex (V_RU_TCYNTtex)
   1000 flux reverse coupling for R_TCYNTtex → 1000 ∆rG' reverse coupling for R_TCYNTtex + simultaneous use for R_TCYNTtex  (cytosol)

1962. transformed Gibbs energy of reaction for TCYNTtex (V_DRG_TCYNTtex)
   ∆rG' for R_TCYNTtex + ∆rG' reverse coupling for R_TCYNTtex ⇌ ∆rG' forward coupling for R_TCYNTtex  (cytosol)

1963. forward use variable for TCYNTtex (V_FU_TCYNTtex)
   1000 flux forward coupling for R_TCYNTtex → 1000 ∆rG' forward coupling for R_TCYNTtex + simultaneous use for R_TCYNTtex  (cytosol)

1964. forward use variable for ACANTHAT (V_FU_ACANTHAT)
   1000 flux forward coupling for R_ACANTHAT → 1000 ∆rG' forward coupling for R_ACANTHAT  (cytosol)

1965. transformed Gibbs energy of reaction for ACANTHAT (V_DRG_ACANTHAT)
   ∆rG' for R_ACANTHAT ⇌ ∆rG' forward coupling for R_ACANTHAT  (cytosol)

1966. reverse use variable for 3UMPtex (V_RU_3UMPtex)
   1000 flux reverse coupling for R_3UMPtex → 1000 ∆rG' reverse coupling for R_3UMPtex + simultaneous use for R_3UMPtex  (cytosol)

1967. transformed Gibbs energy of reaction for 3UMPtex (V_DRG_3UMPtex)
   ∆rG' for R_3UMPtex + ∆rG' reverse coupling for R_3UMPtex ⇌ ∆rG' forward coupling for R_3UMPtex  (cytosol)

1968. forward use variable for 3UMPtex (V_FU_3UMPtex)
   1000 flux forward coupling for R_3UMPtex → 1000 ∆rG' forward coupling for R_3UMPtex + simultaneous use for R_3UMPtex  (cytosol)

1969. forward use variable for MSO3abcpp (V_FU_MSO3abcpp)
   1000 flux forward coupling for R_MSO3abcpp → 1000 ∆rG' forward coupling for R_MSO3abcpp  (cytosol)

1970. transformed Gibbs energy of reaction for MSO3abcpp (V_DRG_MSO3abcpp)
   ∆rG' for R_MSO3abcpp ⇌ ∆rG' forward coupling for R_MSO3abcpp  (cytosol)

1971. reverse use variable for MSO3tex (V_RU_MSO3tex)
   1000 flux reverse coupling for R_MSO3tex → 1000 ∆rG' reverse coupling for R_MSO3tex + simultaneous use for R_MSO3tex  (cytosol)

1972. transformed Gibbs energy of reaction for MSO3tex (V_DRG_MSO3tex)
   ∆rG' for R_MSO3tex + ∆rG' reverse coupling for R_MSO3tex ⇌ ∆rG' forward coupling for R_MSO3tex  (cytosol)

1973. forward use variable for MSO3tex (V_FU_MSO3tex)
   1000 flux forward coupling for R_MSO3tex → 1000 ∆rG' forward coupling for R_MSO3tex + simultaneous use for R_MSO3tex  (cytosol)

1974. forward use variable for TDP (V_FU_TDP)
   1000 flux forward coupling for R_TDP → 1000 ∆rG' forward coupling for R_TDP  (cytosol)

1975. transformed Gibbs energy of reaction for TDP (V_DRG_TDP)
   ∆rG' for R_TDP ⇌ ∆rG' forward coupling for R_TDP  (cytosol)

1976. forward use variable for 3PEPTabcpp (V_FU_3PEPTabcpp)
   1000 flux forward coupling for R_3PEPTabcpp → 1000 ∆rG' forward coupling for R_3PEPTabcpp  (cytosol)

1977. transformed Gibbs energy of reaction for 3PEPTabcpp (V_DRG_3PEPTabcpp)
   ∆rG' for R_3PEPTabcpp ⇌ ∆rG' forward coupling for R_3PEPTabcpp  (cytosol)

1978. forward use variable for 4PEPTabcpp (V_FU_4PEPTabcpp)
   1000 flux forward coupling for R_4PEPTabcpp → 1000 ∆rG' forward coupling for R_4PEPTabcpp  (cytosol)

1979. transformed Gibbs energy of reaction for 4PEPTabcpp (V_DRG_4PEPTabcpp)
   ∆rG' for R_4PEPTabcpp ⇌ ∆rG' forward coupling for R_4PEPTabcpp  (cytosol)

1980. reverse use variable for 3GMPtex (V_RU_3GMPtex)
   1000 flux reverse coupling for R_3GMPtex → 1000 ∆rG' reverse coupling for R_3GMPtex + simultaneous use for R_3GMPtex  (cytosol)

1981. transformed Gibbs energy of reaction for 3GMPtex (V_DRG_3GMPtex)
   ∆rG' for R_3GMPtex + ∆rG' reverse coupling for R_3GMPtex ⇌ ∆rG' forward coupling for R_3GMPtex  (cytosol)

1982. forward use variable for 3GMPtex (V_FU_3GMPtex)
   1000 flux forward coupling for R_3GMPtex → 1000 ∆rG' forward coupling for R_3GMPtex + simultaneous use for R_3GMPtex  (cytosol)

1983. reverse use variable for FALDtpp (V_RU_FALDtpp)
   1000 flux reverse coupling for R_FALDtpp → 1000 ∆rG' reverse coupling for R_FALDtpp + simultaneous use for R_FALDtpp  (cytosol)

1984. transformed Gibbs energy of reaction for FALDtpp (V_DRG_FALDtpp)
   ∆rG' for R_FALDtpp + ∆rG' reverse coupling for R_FALDtpp ⇌ ∆rG' forward coupling for R_FALDtpp  (cytosol)

1985. forward use variable for FALDtpp (V_FU_FALDtpp)
   1000 flux forward coupling for R_FALDtpp → 1000 ∆rG' forward coupling for R_FALDtpp + simultaneous use for R_FALDtpp  (cytosol)

1986. forward use variable for AGM3Pt2pp (V_FU_AGM3Pt2pp)
   1000 flux forward coupling for R_AGM3Pt2pp → 1000 ∆rG' forward coupling for R_AGM3Pt2pp  (cytosol)

1987. transformed Gibbs energy of reaction for AGM3Pt2pp (V_DRG_AGM3Pt2pp)
   ∆rG' for R_AGM3Pt2pp ⇌ ∆rG' forward coupling for R_AGM3Pt2pp  (cytosol)

1988. reverse use variable for SO4tex (V_RU_SO4tex)
   1000 flux reverse coupling for R_SO4tex → 1000 ∆rG' reverse coupling for R_SO4tex + simultaneous use for R_SO4tex  (cytosol)

1989. transformed Gibbs energy of reaction for SO4tex (V_DRG_SO4tex)
   ∆rG' for R_SO4tex + ∆rG' reverse coupling for R_SO4tex ⇌ ∆rG' forward coupling for R_SO4tex  (cytosol)

1990. forward use variable for SO4tex (V_FU_SO4tex)
   1000 flux forward coupling for R_SO4tex → 1000 ∆rG' forward coupling for R_SO4tex + simultaneous use for R_SO4tex  (cytosol)

1991. forward use variable for AGM4Pt2pp (V_FU_AGM4Pt2pp)
   1000 flux forward coupling for R_AGM4Pt2pp → 1000 ∆rG' forward coupling for R_AGM4Pt2pp  (cytosol)

1992. transformed Gibbs energy of reaction for AGM4Pt2pp (V_DRG_AGM4Pt2pp)
   ∆rG' for R_AGM4Pt2pp ⇌ ∆rG' forward coupling for R_AGM4Pt2pp  (cytosol)

1993. forward use variable for AGMt2pp (V_FU_AGMt2pp)
   1000 flux forward coupling for R_AGMt2pp → 1000 ∆rG' forward coupling for R_AGMt2pp  (cytosol)

1994. transformed Gibbs energy of reaction for AGMt2pp (V_DRG_AGMt2pp)
   ∆rG' for R_AGMt2pp ⇌ ∆rG' forward coupling for R_AGMt2pp  (cytosol)

1995. forward use variable for DAPAL (V_FU_DAPAL)
   1000 flux forward coupling for R_DAPAL → 1000 ∆rG' forward coupling for R_DAPAL  (cytosol)

1996. transformed Gibbs energy of reaction for DAPAL (V_DRG_DAPAL)
   ∆rG' for R_DAPAL ⇌ ∆rG' forward coupling for R_DAPAL  (cytosol)

1997. forward use variable for AMPTASECG (V_FU_AMPTASECG)
   1000 flux forward coupling for R_AMPTASECG → 1000 ∆rG' forward coupling for R_AMPTASECG  (cytosol)

1998. transformed Gibbs energy of reaction for AMPTASECG (V_DRG_AMPTASECG)
   ∆rG' for R_AMPTASECG ⇌ ∆rG' forward coupling for R_AMPTASECG  (cytosol)

1999. reverse use variable for DOPAtex (V_RU_DOPAtex)
   1000 flux reverse coupling for R_DOPAtex → 1000 ∆rG' reverse coupling for R_DOPAtex + simultaneous use for R_DOPAtex  (cytosol)

2000. transformed Gibbs energy of reaction for DOPAtex (V_DRG_DOPAtex)
   ∆rG' for R_DOPAtex + ∆rG' reverse coupling for R_DOPAtex ⇌ ∆rG' forward coupling for R_DOPAtex  (cytosol)

2001. forward use variable for DOPAtex (V_FU_DOPAtex)
   1000 flux forward coupling for R_DOPAtex → 1000 ∆rG' forward coupling for R_DOPAtex + simultaneous use for R_DOPAtex  (cytosol)

2002. reverse use variable for 4HOXPACDtex (V_RU_4HOXPACDtex)
   1000 flux reverse coupling for R_4HOXPACDtex → 1000 ∆rG' reverse coupling for R_4HOXPACDtex + simultaneous use for R_4HOXPACDtex  (cytosol)

2003. transformed Gibbs energy of reaction for 4HOXPACDtex (V_DRG_4HOXPACDtex)
   ∆rG' for R_4HOXPACDtex + ∆rG' reverse coupling for R_4HOXPACDtex ⇌ ∆rG' forward coupling for R_4HOXPACDtex  (cytosol)

2004. forward use variable for 4HOXPACDtex (V_FU_4HOXPACDtex)
   1000 flux forward coupling for R_4HOXPACDtex → 1000 ∆rG' forward coupling for R_4HOXPACDtex + simultaneous use for R_4HOXPACDtex  (cytosol)

2005. forward use variable for LACZpp (V_FU_LACZpp)
   1000 flux forward coupling for R_LACZpp → 1000 ∆rG' forward coupling for R_LACZpp  (cytosol)

2006. transformed Gibbs energy of reaction for LACZpp (V_DRG_LACZpp)
   ∆rG' for R_LACZpp ⇌ ∆rG' forward coupling for R_LACZpp  (cytosol)

2007. reverse use variable for SPMDtex (V_RU_SPMDtex)
   1000 flux reverse coupling for R_SPMDtex → 1000 ∆rG' reverse coupling for R_SPMDtex + simultaneous use for R_SPMDtex  (cytosol)

2008. transformed Gibbs energy of reaction for SPMDtex (V_DRG_SPMDtex)
   ∆rG' for R_SPMDtex + ∆rG' reverse coupling for R_SPMDtex ⇌ ∆rG' forward coupling for R_SPMDtex  (cytosol)

2009. forward use variable for SPMDtex (V_FU_SPMDtex)
   1000 flux forward coupling for R_SPMDtex → 1000 ∆rG' forward coupling for R_SPMDtex + simultaneous use for R_SPMDtex  (cytosol)

2010. forward use variable for GPDDA1pp (V_FU_GPDDA1pp)
   1000 flux forward coupling for R_GPDDA1pp → 1000 ∆rG' forward coupling for R_GPDDA1pp  (cytosol)

2011. transformed Gibbs energy of reaction for GPDDA1pp (V_DRG_GPDDA1pp)
   ∆rG' for R_GPDDA1pp ⇌ ∆rG' forward coupling for R_GPDDA1pp  (cytosol)

2012. forward use variable for GPDDA5pp (V_FU_GPDDA5pp)
   1000 flux forward coupling for R_GPDDA5pp → 1000 ∆rG' forward coupling for R_GPDDA5pp  (cytosol)

2013. transformed Gibbs energy of reaction for GPDDA5pp (V_DRG_GPDDA5pp)
   ∆rG' for R_GPDDA5pp ⇌ ∆rG' forward coupling for R_GPDDA5pp  (cytosol)

2014. reverse use variable for ETHAtex (V_RU_ETHAtex)
   1000 flux reverse coupling for R_ETHAtex → 1000 ∆rG' reverse coupling for R_ETHAtex + simultaneous use for R_ETHAtex  (cytosol)

2015. transformed Gibbs energy of reaction for ETHAtex (V_DRG_ETHAtex)
   ∆rG' for R_ETHAtex + ∆rG' reverse coupling for R_ETHAtex ⇌ ∆rG' forward coupling for R_ETHAtex  (cytosol)

2016. forward use variable for ETHAtex (V_FU_ETHAtex)
   1000 flux forward coupling for R_ETHAtex → 1000 ∆rG' forward coupling for R_ETHAtex + simultaneous use for R_ETHAtex  (cytosol)

2017. reverse use variable for G3PStex (V_RU_G3PStex)
   1000 flux reverse coupling for R_G3PStex → 1000 ∆rG' reverse coupling for R_G3PStex + simultaneous use for R_G3PStex  (cytosol)

2018. transformed Gibbs energy of reaction for G3PStex (V_DRG_G3PStex)
   ∆rG' for R_G3PStex + ∆rG' reverse coupling for R_G3PStex ⇌ ∆rG' forward coupling for R_G3PStex  (cytosol)

2019. forward use variable for G3PStex (V_FU_G3PStex)
   1000 flux forward coupling for R_G3PStex → 1000 ∆rG' forward coupling for R_G3PStex + simultaneous use for R_G3PStex  (cytosol)

2020. forward use variable for PTHRpp (V_FU_PTHRpp)
   1000 flux forward coupling for R_PTHRpp → 1000 ∆rG' forward coupling for R_PTHRpp  (cytosol)

2021. transformed Gibbs energy of reaction for PTHRpp (V_DRG_PTHRpp)
   ∆rG' for R_PTHRpp ⇌ ∆rG' forward coupling for R_PTHRpp  (cytosol)

2022. forward use variable for FLVR (V_FU_FLVR)
   1000 flux forward coupling for R_FLVR → 1000 ∆rG' forward coupling for R_FLVR  (cytosol)

2023. transformed Gibbs energy of reaction for FLVR (V_DRG_FLVR)
   ∆rG' for R_FLVR ⇌ ∆rG' forward coupling for R_FLVR  (cytosol)

2024. reverse use variable for SUCCtex (V_RU_SUCCtex)
   1000 flux reverse coupling for R_SUCCtex → 1000 ∆rG' reverse coupling for R_SUCCtex + simultaneous use for R_SUCCtex  (cytosol)

2025. transformed Gibbs energy of reaction for SUCCtex (V_DRG_SUCCtex)
   ∆rG' for R_SUCCtex + ∆rG' reverse coupling for R_SUCCtex ⇌ ∆rG' forward coupling for R_SUCCtex  (cytosol)

2026. forward use variable for SUCCtex (V_FU_SUCCtex)
   1000 flux forward coupling for R_SUCCtex → 1000 ∆rG' forward coupling for R_SUCCtex + simultaneous use for R_SUCCtex  (cytosol)

2027. reverse use variable for SUCRtex (V_RU_SUCRtex)
   1000 flux reverse coupling for R_SUCRtex → 1000 ∆rG' reverse coupling for R_SUCRtex + simultaneous use for R_SUCRtex  (cytosol)

2028. transformed Gibbs energy of reaction for SUCRtex (V_DRG_SUCRtex)
   ∆rG' for R_SUCRtex + ∆rG' reverse coupling for R_SUCRtex ⇌ ∆rG' forward coupling for R_SUCRtex  (cytosol)

2029. forward use variable for SUCRtex (V_FU_SUCRtex)
   1000 flux forward coupling for R_SUCRtex → 1000 ∆rG' forward coupling for R_SUCRtex + simultaneous use for R_SUCRtex  (cytosol)

2030. forward use variable for FDMO2 (V_FU_FDMO2)
   1000 flux forward coupling for R_FDMO2 → 1000 ∆rG' forward coupling for R_FDMO2  (cytosol)

2031. transformed Gibbs energy of reaction for FDMO2 (V_DRG_FDMO2)
   ∆rG' for R_FDMO2 ⇌ ∆rG' forward coupling for R_FDMO2  (cytosol)

2032. forward use variable for LALGP (V_FU_LALGP)
   1000 flux forward coupling for R_LALGP → 1000 ∆rG' forward coupling for R_LALGP  (cytosol)

2033. transformed Gibbs energy of reaction for LALGP (V_DRG_LALGP)
   ∆rG' for R_LALGP ⇌ ∆rG' forward coupling for R_LALGP  (cytosol)

2034. forward use variable for AGM4PApp (V_FU_AGM4PApp)
   1000 flux forward coupling for R_AGM4PApp → 1000 ∆rG' forward coupling for R_AGM4PApp  (cytosol)

2035. transformed Gibbs energy of reaction for AGM4PApp (V_DRG_AGM4PApp)
   ∆rG' for R_AGM4PApp ⇌ ∆rG' forward coupling for R_AGM4PApp  (cytosol)

2036. reverse use variable for ARABDI (V_RU_ARABDI)
   1000 flux reverse coupling for R_ARABDI → 1000 ∆rG' reverse coupling for R_ARABDI + simultaneous use for R_ARABDI  (cytosol)

2037. transformed Gibbs energy of reaction for ARABDI (V_DRG_ARABDI)
   ∆rG' for R_ARABDI + ∆rG' reverse coupling for R_ARABDI ⇌ ∆rG' forward coupling for R_ARABDI  (cytosol)

2038. forward use variable for ARABDI (V_FU_ARABDI)
   1000 flux forward coupling for R_ARABDI → 1000 ∆rG' forward coupling for R_ARABDI + simultaneous use for R_ARABDI  (cytosol)

2039. forward use variable for SKMt2pp (V_FU_SKMt2pp)
   1000 flux forward coupling for R_SKMt2pp → 1000 ∆rG' forward coupling for R_SKMt2pp  (cytosol)

2040. transformed Gibbs energy of reaction for SKMt2pp (V_DRG_SKMt2pp)
   ∆rG' for R_SKMt2pp ⇌ ∆rG' forward coupling for R_SKMt2pp  (cytosol)

2041. forward use variable for FE2t2pp (V_FU_FE2t2pp)
   1000 flux forward coupling for R_FE2t2pp → 1000 ∆rG' forward coupling for R_FE2t2pp  (cytosol)

2042. transformed Gibbs energy of reaction for FE2t2pp (V_DRG_FE2t2pp)
   ∆rG' for R_FE2t2pp ⇌ ∆rG' forward coupling for R_FE2t2pp  (cytosol)

2043. reverse use variable for GLYC2Ptex (V_RU_GLYC2Ptex)
   1000 flux reverse coupling for R_GLYC2Ptex → 1000 ∆rG' reverse coupling for R_GLYC2Ptex + simultaneous use for R_GLYC2Ptex  (cytosol)

2044. transformed Gibbs energy of reaction for GLYC2Ptex (V_DRG_GLYC2Ptex)
   ∆rG' for R_GLYC2Ptex + ∆rG' reverse coupling for R_GLYC2Ptex ⇌ ∆rG' forward coupling for R_GLYC2Ptex  (cytosol)